One subsystem of Stanieria-Cyanosphaera (paromita98/RECONSTRUCTION-OF-GENOME-SCALE-METABOLIC-MODEL), a genome-scale metabolic model of Stanieria cyanosphaera: 14 reactions and 5 genes.

reaction | equation | compartment | EC | gene rule | PMID
ATP:alpha-D-glucose-1-phosphate adenylyltransferase | ATP + Glucose-1-phosphate <=> PPi + ADPglucose | cytosol | 2.7.7.27 | NC_019748_1_4632241_4630928 | -
glycogen synthase (ADPGlc) | ADPglucose + glycogen(n-1) => ADP + Glycogen | cytosol | 2.4.1.21 | NC_019748_1_2152122_2153579 or NC_019748_1_3977568_3978878 | -
1,4-alpha-glucan branching enzyme | Amylose <=> Glycogen | cytosol | 2.4.1.18 | NC_019748_1_2016893_2014635 | -
alpha-D-Glucose 1-phosphate 1,6-phosphomutase | Glucose-1-phosphate <=> D-glucose-6-phosphate | cytosol | 5.4.2.2, 2.7.5.1 | - | -
D-glucose-6-phosphate aldose-ketose-isomerase | D-glucose-6-phosphate <=> D-fructose-6-phosphate | cytosol | 5.3.1.9 | NC_019748_1_2183164_2184684 | -
beta-D-Glucose 6-phosphate ketol-isomerase | beta-D-Glucose 6-phosphate <=> D-fructose-6-phosphate | cytosol | 5.3.1.9 | NC_019748_1_2183164_2184684 | -
alpha-D-Glucose 6-phosphate ketol-isomerase | D-glucose-6-phosphate <=> beta-D-Glucose 6-phosphate | cytosol | 5.3.1.9 | NC_019748_1_2183164_2184684 | -
alpha-D-glucose 1,6-phosphomutase | Glucose-1-phosphate <=> beta-D-Glucose 6-phosphate | cytosol | 5.4.2.2, 2.7.5.1 | - | -
D-Ribose 1,5-phosphomutase | Ribose 1-phosphate <=> ribose-5-phosphate | cytosol | 5.4.2.2, 2.7.5.1 | - | -
alpha-D-Hexose 1-phosphate 1,6-phosphomutase | alpha-D-Hexose 1-phosphate <=> alpha-D-Hexose 6-phosphate | cytosol | 5.4.2.2, 2.7.5.1 | - | -
1,4-alpha-glucan branching enzyme (glycogen -> bglycogen) | branching glycogen => Glycogen | cytosol | 2.4.1.18 | NC_019748_1_2016893_2014635 | -
D-Ribose 1,5-phosphomutase | Ribose 1-phosphate <=> alpha-D-Ribose 5-phosphate | cytosol | 5.4.2.2, 2.7.5.1 | - | -
alpha-D-Glucose 6-phosphate ketol-isomerase | 6-O-phosphonato-alpha-D-glucopyranose <=> 6-O-phosphonato-beta-D-fructofuranose | cytosol | 5.3.1.9 | NC_019748_1_2183164_2184684 | -
rxn90051_c0 | H2O + 4 ATP + 4 Glucose-1-phosphate => 4 PPi + 4 ADP + glycogen(n-1) | cytosol | 2.4.1.21 | NC_019748_1_2152122_2153579 or NC_019748_1_3977568_3978878 | -

Genes: NC_019748_1_2183164_2184684, NC_019748_1_4632241_4630928, NC_019748_1_2016893_2014635, NC_019748_1_2152122_2153579, NC_019748_1_3977568_3978878

Subsystem: starch biosynthesis